Pathway: Phenylalanine metabolism - Campylobacter fetus subsp. testudinum 03-427
KEGG pathway camp00360
Organism: Campylobacter fetus subsp. testudinum 03-427 (Prokaryotes > Bacteria > Campylobacterota > Campylobacter)
Genes are placed on KEGG's reference pathway by orthology. The organism may not use every step.
Class: Metabolism > Amino acid metabolism

Reactions
  Phenylpyruvate <=> L-Phenylalanine. L-Phenylalanine + 2-Oxoglutarate <=> Phenylpyruvate + L-Glutamate (R00694, EC 2.6.1.1, 2.6.1.9). Catalysed by aspartate aminotransferase: aspB (CFT03427_0893); histidinol-phosphate aminotransferase: hisC (CFT03427_0275).
  D-Phenylalanine <=> Phenylpyruvate. D-Phenylalanine + 2-Oxoglutarate <=> Phenylpyruvate + D-Glutamate (R01582, EC 2.6.1.21). Catalysed by D-alanine transaminase: CFT03427_0568.
